Peptide metabolism in Escherichia coli KTE77
Subsystem of AGORA2 Escherichia coli KTE77, a genome-scale metabolic model of Escherichia coli KTE77, version 2.01. It holds 18 reactions and 9 genes.

- L-alanyl-L-aspartate + H2O <=> L-alanine + L-aspartate in the cytosol. Hydrolysis of L-alanyl-L-aspartate (EC 3.4.11.23), encoded by (WP_001018194.1 or A1UQ_RS19210) or A1UQ_RS20620 or A1UQ_RS07930 or A1UQ_RS15220 or A1UQ_RS18770 or A1UQ_RS15740 or A1UQ_RS07285 or (A1UQ_RS20415 or A1UQ_RS15740).
- L-alanyl-L-glutamine + H2O <=> L-alanine + L-glutamine in the cytosol. Hydrolysis of L-alanyl-L-glutamine (EC 3.4.11.23), encoded by (WP_001018194.1 or A1UQ_RS19210) or A1UQ_RS20620 or A1UQ_RS07930 or A1UQ_RS15220 or A1UQ_RS18770 or A1UQ_RS15740 or A1UQ_RS07285 or (A1UQ_RS20415 or A1UQ_RS15740).
- L-alanyl-L-glutamate + H2O <=> L-alanine + L-glutamate in the cytosol. Hydrolysis of L-alanyl-L-glutamate (EC 3.4.11.23), encoded by (A1UQ_RS19210 or WP_001018194.1) or A1UQ_RS20620 or A1UQ_RS07930 or A1UQ_RS15220 or A1UQ_RS18770 or A1UQ_RS15740 or A1UQ_RS07285 or (A1UQ_RS15740 or A1UQ_RS20415).
- L-alanylglycine + H2O <=> L-alanine + Glycine in the cytosol. Hydrolysis of L-alanylglycine (EC 3.4.11.23), encoded by (WP_001018194.1 or A1UQ_RS19210) or A1UQ_RS20620 or A1UQ_RS07930 or A1UQ_RS15220 or A1UQ_RS18770 or A1UQ_RS15740 or A1UQ_RS07285 or (A1UQ_RS15740 or A1UQ_RS20415).
- L-alanyl-L-histidine + H2O <=> L-alanine + L-histidine in the cytosol. Hydrolysis of L-alanyl-L-histidine (EC 3.4.11.23), encoded by (WP_001018194.1 or A1UQ_RS19210) or A1UQ_RS20620 or A1UQ_RS07930 or A1UQ_RS15220 or A1UQ_RS18770 or A1UQ_RS15740 or A1UQ_RS07285 or (A1UQ_RS15740 or A1UQ_RS20415).
- L-alanyl-L-leucine + H2O <=> L-alanine + L-leucine in the cytosol. Hydrolysis of L-alanyl-L-leucine (EC 3.4.11.23), encoded by (A1UQ_RS19210 or WP_001018194.1) or A1UQ_RS20620 or A1UQ_RS07930 or A1UQ_RS15220 or A1UQ_RS18770 or A1UQ_RS15740 or A1UQ_RS07285 or (A1UQ_RS15740 or A1UQ_RS20415).
- L-alanyl-L-threonine + H2O <=> L-alanine + L-threonine in the cytosol. Hydrolysis of L-alanyl-L-threonine (EC 3.4.11.23), encoded by (A1UQ_RS19210 or WP_001018194.1) or A1UQ_RS20620 or A1UQ_RS07930 or A1UQ_RS15220 or A1UQ_RS18770 or A1UQ_RS15740 or A1UQ_RS07285 or (A1UQ_RS15740 or A1UQ_RS20415).
- H2O + L-methionyl-L-alanine <=> L-alanine + L-methionine in the cytosol. Hydrolysis of L-methionyl-L-alanine (EC 3.4.11.23), encoded by (WP_001018194.1 or A1UQ_RS19210) or A1UQ_RS20620 or A1UQ_RS07930 or A1UQ_RS15220 or A1UQ_RS18770 or A1UQ_RS15740 or A1UQ_RS07285 or (A1UQ_RS15740 or A1UQ_RS20415).
- Glycyl-L-methionine + H2O <=> Glycine + L-methionine in the cytosol. Hydrolysis of Glycyl-L-methionine (EC 3.4.11.23), encoded by (WP_001018194.1 or A1UQ_RS19210) or A1UQ_RS20620 or A1UQ_RS07930 or A1UQ_RS15220 or A1UQ_RS18770 or A1UQ_RS15740 or A1UQ_RS07285 or (A1UQ_RS15740 or A1UQ_RS20415).
- Glycyl-L-asparagine + H2O <=> L-asparagine + Glycine in the cytosol. Hydrolysis of Glycyl-L-asparagine (EC 3.4.11.23), encoded by (WP_001018194.1 or A1UQ_RS19210) or A1UQ_RS20620 or A1UQ_RS07930 or A1UQ_RS15220 or A1UQ_RS18770 or A1UQ_RS15740 or A1UQ_RS07285 or (A1UQ_RS15740 or A1UQ_RS20415).
- Glycyl-L-aspartate + H2O <=> L-aspartate + Glycine in the cytosol. Hydrolysis of Glycyl-L-aspartate (EC 3.4.11.23), encoded by (A1UQ_RS19210 or WP_001018194.1) or A1UQ_RS20620 or A1UQ_RS07930 or A1UQ_RS15220 or A1UQ_RS18770 or A1UQ_RS15740 or A1UQ_RS07285 or (A1UQ_RS20415 or A1UQ_RS15740).
- Glycyl-L-glutamine + H2O <=> L-glutamine + Glycine in the cytosol. Hydrolysis of Glycyl-L-glutamine (EC 3.4.11.23), encoded by (A1UQ_RS19210 or WP_001018194.1) or A1UQ_RS20620 or A1UQ_RS07930 or A1UQ_RS15220 or A1UQ_RS18770 or A1UQ_RS15740 or A1UQ_RS07285 or (A1UQ_RS20415 or A1UQ_RS15740).
- Glycyl-L-glutamate + H2O <=> L-glutamate + Glycine in the cytosol. Hydrolysis of Glycyl-L-glutamate (EC 3.4.11.23), encoded by (WP_001018194.1 or A1UQ_RS19210) or A1UQ_RS20620 or A1UQ_RS07930 or A1UQ_RS15220 or A1UQ_RS18770 or A1UQ_RS15740 or A1UQ_RS07285 or (A1UQ_RS15740 or A1UQ_RS20415).
- Glycylleucine + H2O <=> Glycine + L-leucine in the cytosol. Hydrolysis of Glycylleucine (EC 3.4.11.2), encoded by (WP_001018194.1 or A1UQ_RS19210) or A1UQ_RS20620 or A1UQ_RS07930 or A1UQ_RS15220 or A1UQ_RS18770 or A1UQ_RS15740 or A1UQ_RS07285 or (A1UQ_RS20415 or A1UQ_RS15740).
- Glycylphenylalanine + H2O <=> Glycine + L-phenylalanine in the cytosol. Hydrolysis of Glycylphenylalanine (EC 3.4.11.2), encoded by (WP_001018194.1 or A1UQ_RS19210) or A1UQ_RS20620 or A1UQ_RS07930 or A1UQ_RS15220 or A1UQ_RS18770 or A1UQ_RS15740 or A1UQ_RS07285 or (A1UQ_RS20415 or A1UQ_RS15740).
- Glycylproline + H2O <=> Glycine + L-proline in the cytosol. Hydrolysis of Prolylglycine (EC 3.4.13.18), encoded by (WP_001018194.1 or A1UQ_RS19210) or A1UQ_RS20620 or A1UQ_RS07930 or A1UQ_RS15220 or A1UQ_RS18770 or A1UQ_RS15740 or A1UQ_RS07285 or (A1UQ_RS20415 or A1UQ_RS15740).
- Glycyl-L-tyrosine + H2O <=> Glycine + L-tyrosine in the cytosol. Hydrolysis of Glycyl-L-tyrosine (EC 3.4.11.23), encoded by (A1UQ_RS19210 or WP_001018194.1) or A1UQ_RS20620 or A1UQ_RS07930 or A1UQ_RS15220 or A1UQ_RS18770 or A1UQ_RS15740 or A1UQ_RS07285 or (A1UQ_RS20415 or A1UQ_RS15740).
- Gly-Cys + H2O => L-cysteine + Glycine in the cytosol. Gly-Cys aminopeptidase, encoded by (A1UQ_RS19210 or WP_001018194.1) or A1UQ_RS20620 or A1UQ_RS07930 or A1UQ_RS15220 or A1UQ_RS18770 or A1UQ_RS15740 or A1UQ_RS07285 or (A1UQ_RS15740 or A1UQ_RS20415).